Pathway: Metabolic pathways - Sphingorhabdus sp. YGSMI21 (part 8 of 8)
KEGG pathway sphy01100
Organism: Sphingorhabdus sp. YGSMI21 (Prokaryotes > Bacteria > Alphaproteobacteria > Sphingorhabdus)
Derived from the reference map by orthology, which does not show that the pathway is active here.

Further reactions
  R-S-Cysteinylglycine <=> S-Substituted L-cysteine. R-S-Cysteinylglycine + H2O <=> S-Substituted L-cysteine + Glycine (R04951, EC 3.4.11.1, 3.4.11.2). Catalysed by leucyl aminopeptidase: CHN51_09720, CHN51_18105; aminopeptidase N: CHN51_02110.
  Glutathione disulfide <=> Glutathione. 2 Glutathione + NADP+ <=> Glutathione disulfide + NADPH + H+ (R00115, EC 1.8.1.7). Catalysed by glutathione reductase (NADPH): CHN51_09420, gor (CHN51_15315).
  Glutathione disulfide <=> Glutathione. Hydrogen peroxide + 2 Glutathione <=> Glutathione disulfide + 2 H2O (R00274, EC 1.11.1.9). Catalysed by glutathione peroxidase: CHN51_16660.
  Glutathione disulfide <=> Glutathione. 2 Glutathione + ROOH <=> Glutathione disulfide + H2O + ROH (R12578, EC 1.11.1.27). Catalysed by glutaredoxin/glutathione-dependent peroxiredoxin: CHN51_15460.
  Nitroalkane <=> Nitrite. Ethylnitronate + Oxygen + Reduced FMN <=> Acetaldehyde + Nitrite + FMN + H2O (R00025, EC 1.13.12.16). Catalysed by nitronate monooxygenase: CHN51_15800, CHN51_18395.
  4-Carboxy-4-hydroxy-2-oxoadipate <=> Oxaloacetate. 4-Carboxy-4-hydroxy-2-oxoadipate <=> Oxaloacetate + Pyruvate (R00350, EC 4.1.3.17). Catalysed by 4-hydroxy-4-methyl-2-oxoglutarate aldolase: ligK.
  4-Hydroxy-2-oxoglutarate <=> Glyoxylate. 4-Hydroxy-2-oxoglutarate <=> Pyruvate + Glyoxylate (R00470, EC 4.1.3.42). Catalysed by 2-dehydro-3-deoxyphosphogluconate aldolase / (4S)-4-hydroxy-2-oxoglutarate aldolase: CHN51_02445, CHN51_08285, CHN51_09075.
  L-Asparagine <=> L-Aspartate. L-Asparagine + H2O <=> L-Aspartate + Ammonia (R00485, EC 3.5.1.1). Catalysed by L-asparaginase: CHN51_07685; L-asparaginase / beta-aspartyl-peptidase: CHN51_02685.
  L-Asparagine <=> L-Aspartate. ATP + L-Aspartate + L-Glutamine + H2O <=> AMP + Diphosphate + L-Asparagine + L-Glutamate (R00578, EC 6.3.5.4). Catalysed by asparagine synthase (glutamine-hydrolysing): CHN51_02355, CHN51_16125.
  ITP <=> IMP. ITP + H2O <=> IMP + Diphosphate (R00720, EC 3.6.1.66). Catalysed by XTP/dITP diphosphohydrolase: rdgB; nucleoside triphosphate diphosphatase: CHN51_14990.
  ITP <=> IDP. ATP + IDP <=> ADP + ITP (R00722, EC 2.7.4.6). Catalysed by nucleoside-diphosphate kinase: CHN51_18095.
  Ethanol <=> Acetaldehyde. Ethanol + NADP+ <=> Acetaldehyde + NADPH + H+ (R00746, EC 1.1.1.2). Catalysed by alcohol/geraniol dehydrogenase (NADP+): CHN51_11350.
  Ethanol <=> Acetaldehyde. Ethanol + NAD+ <=> Acetaldehyde + NADH + H+ (R00754, EC 1.1.1.1). Catalysed by S-(hydroxymethyl)glutathione dehydrogenase / alcohol dehydrogenase: CHN51_00855, CHN51_01005.
  ADP-ribose <=> D-Ribose 5-phosphate. ADP-ribose + H2O <=> AMP + D-Ribose 5-phosphate (R01054, EC 3.6.1.13, 3.6.1.-). Catalysed by ADP-ribose diphosphatase: CHN51_18195.
  Butanal <=> Butanoyl-CoA. Butanal + CoA + NAD+ <=> Butanoyl-CoA + NADH + H+ (R01172, EC 1.2.1.10). Catalysed by acetaldehyde dehydrogenase: CHN51_06970, CHN51_18320.
  O-Acetyl-L-homoserine <=> L-Homocysteine. O-Acetyl-L-homoserine + Hydrogen sulfide <=> L-Homocysteine + Acetate (R01287, EC 2.5.1.49). Catalysed by O-acetylhomoserine (thiol)-lyase: CHN51_10385.
  Acyl-[acyl-carrier protein] <=> trans-2,3-Dehydroacyl-[acyl-carrier protein]. Acyl-[acyl-carrier protein] + NADP+ <=> trans-2,3-Dehydroacyl-[acyl-carrier protein] + NADPH + H+ (R01404, EC 1.3.1.10). Catalysed by enoyl-[acyl-carrier protein] reductase I: CHN51_04105.
  Cob(I)alamin <=> Cobamide coenzyme. ATP + Cob(I)alamin <=> Triphosphate + Cobamide coenzyme (R01492, EC 2.5.1.17). Catalysed by cob(I)alamin adenosyltransferase: CHN51_02950.
  Deoxycytidine <=> dCMP. dCMP + H2O <=> Deoxycytidine + Orthophosphate (R01664, EC 3.1.3.5). Catalysed by 5'/3'-nucleotidase: CHN51_09640.
  Pyridoxal <=> Pyridoxamine. Pyridoxamine + H2O + Oxygen <=> Pyridoxal + Ammonia + Hydrogen peroxide (R01710, EC 1.4.3.5). Catalysed by pyridoxamine 5'-phosphate oxidase: pdxH.
  Pyridoxal <=> Pyridoxine. Pyridoxine + Oxygen <=> Pyridoxal + Hydrogen peroxide (R01711, EC 1.4.3.5). Catalysed by pyridoxamine 5'-phosphate oxidase: pdxH.
  (R)-S-Lactoylglutathione <=> (R)-Lactate. (R)-S-Lactoylglutathione + H2O <=> Glutathione + (R)-Lactate (R01736, EC 3.1.2.6). Catalysed by hydroxyacylglutathione hydrolase: CHN51_08545, gloB (CHN51_10465).
  O-Acetyl-L-homoserine <=> L-Homoserine. Acetyl-CoA + L-Homoserine <=> CoA + O-Acetyl-L-homoserine (R01776, EC 2.3.1.31). Catalysed by homoserine O-acetyltransferase/O-succinyltransferase: CHN51_05660.
  O-Acetyl-L-homoserine <=> L-Homocysteine. O-Acetyl-L-homoserine + Thiosulfate + Thioredoxin + H+ <=> L-Homocysteine + Sulfite + Thioredoxin disulfide + Acetate (R02026). Catalysed by O-acetylhomoserine (thiol)-lyase: CHN51_10385.
  Imidazole-4-acetaldehyde <=> Imidazole-4-acetate. Imidazole-4-acetaldehyde + NAD+ + H2O <=> Imidazole-4-acetate + NADH + H+ (R04065, EC 1.2.1.3). Catalysed by aldehyde dehydrogenase (NAD+): CHN51_00380, CHN51_03110.
  N-Methylhistamine <=> Methylimidazole acetaldehyde. N-Methylhistamine + H2O + Oxygen <=> Methylimidazole acetaldehyde + Ammonia + Hydrogen peroxide (R04674, EC 1.4.3.4). Catalysed by monoamine oxidase: CHN51_07630.
  Arachidonate <=> Phosphatidylcholine. Phosphatidylcholine + H2O <=> 1-Acyl-sn-glycero-3-phosphocholine + Arachidonate (R01317, EC 3.1.1.4). Catalysed by TAG lipase / steryl ester hydrolase / phospholipase A2 / LPA acyltransferase: CHN51_17120.
  Nicotinamide-beta-riboside <=> Nicotinamide D-ribonucleotide. Nicotinamide D-ribonucleotide + H2O <=> Nicotinamide-beta-riboside + Orthophosphate (R02323, EC 3.1.3.5). Catalysed by 5'/3'-nucleotidase: CHN51_09640.
  Nicotinamide D-ribonucleotide <=> NAD+. NAD+ + H2O <=> AMP + Nicotinamide D-ribonucleotide (R00103, EC 3.6.1.22, 3.6.1.9). Catalysed by NAD+ diphosphatase: CHN51_10875; nucleoside triphosphate diphosphatase: CHN51_14990.
  Nicotinamide D-ribonucleotide <=> NAD+. ATP + Nicotinamide D-ribonucleotide <=> Diphosphate + NAD+ (R00137, EC 2.7.7.18). Catalysed by nicotinate-nucleotide adenylyltransferase: CHN51_06330.
  Nicotinamide D-ribonucleotide <=> Nicotinate D-ribonucleotide. Nicotinamide D-ribonucleotide + H2O <=> Nicotinate D-ribonucleotide + Ammonia (R02322, EC 3.5.1.42). Catalysed by nicotinamide-nucleotide amidase: CHN51_14940.
  Deoxyuridine <=> dUMP. ATP + Deoxyuridine <=> ADP + dUMP (R02099, EC 2.7.1.21). Catalysed by thymidine kinase: CHN51_13965.
  Deoxyuridine <=> dUMP. dUMP + H2O <=> Deoxyuridine + Orthophosphate (R02102, EC 3.1.3.5). Catalysed by 5'/3'-nucleotidase: CHN51_09640.
  (R)-S-Lactoylglutathione <=> Methylglyoxal. (R)-S-Lactoylglutathione <=> Glutathione + Methylglyoxal (R02530, EC 4.4.1.5). Catalysed by lactoylglutathione lyase: CHN51_10455.
  beta-D-Fructose 6-phosphate <=> alpha-D-Glucose 6-phosphate. alpha-D-Glucose 6-phosphate <=> beta-D-Fructose 6-phosphate (R02740, EC 5.3.1.9). Catalysed by glucose-6-phosphate isomerase: CHN51_15320.
  3-Oxoacyl-[acyl-carrier protein] <=> (3R)-3-Hydroxyacyl-[acyl-carrier protein]. (3R)-3-Hydroxyacyl-[acyl-carrier protein] + NADP+ <=> 3-Oxoacyl-[acyl-carrier protein] + NADPH + H+ (R02767, EC 1.1.1.100). Catalysed by 3-oxoacyl-[acyl-carrier protein] reductase: CHN51_02450, CHN51_05490, CHN51_07475, CHN51_07795, CHN51_10100, CHN51_12375, CHN51_14065, fabG, CHN51_17350.
  (3R)-3-Hydroxyacyl-[acyl-carrier protein] <=> trans-2,3-Dehydroacyl-[acyl-carrier protein]. (3R)-3-Hydroxyacyl-[acyl-carrier protein] <=> trans-2,3-Dehydroacyl-[acyl-carrier protein] + H2O (R10208, EC 4.2.1.59). Catalysed by 3-hydroxyacyl-[acyl-carrier-protein] dehydratase: fabZ.
  UDP-N-acetylmuramoyl-L-alanine <=> UDP-N-acetylmuramoyl-L-alanyl-D-glutamate. ATP + UDP-N-acetylmuramoyl-L-alanine + D-Glutamate <=> ADP + Orthophosphate + UDP-N-acetylmuramoyl-L-alanyl-D-glutamate (R02783, EC 6.3.2.9). Catalysed by UDP-N-acetylmuramoylalanine--D-glutamate ligase: murD (CHN51_11975).
  UDP-N-acetylmuramoyl-L-alanyl-gamma-D-glutamyl-L-lysine <=> UDPMurNAc(oyl-L-Ala-D-gamma-Glu-L-Lys-D-Ala-D-Ala). ATP + UDP-N-acetylmuramoyl-L-alanyl-gamma-D-glutamyl-L-lysine + D-Alanyl-D-alanine <=> ADP + Orthophosphate + UDPMurNAc(oyl-L-Ala-D-gamma-Glu-L-Lys-D-Ala-D-Ala) (R04573, EC 6.3.2.10). Catalysed by UDP-N-acetylmuramoyl-tripeptide--D-alanyl-D-alanine ligase: CHN51_11965.
  UDPMurNAc(oyl-L-Ala-D-gamma-Glu-L-Lys-D-Ala-D-Ala) <=> MurAc(oyl-L-Ala-D-gamma-Glu-L-Lys-D-Ala-D-Ala)-diphospho-undecaprenol. UDPMurNAc(oyl-L-Ala-D-gamma-Glu-L-Lys-D-Ala-D-Ala) + di-trans,poly-cis-Undecaprenyl phosphate <=> UMP + MurAc(oyl-L-Ala-D-gamma-Glu-L-Lys-D-Ala-D-Ala)-diphospho-undecaprenol (R05629, EC 2.7.8.13). Catalysed by phospho-N-acetylmuramoyl-pentapeptide-transferase: CHN51_11970.
  MurAc(oyl-L-Ala-D-gamma-Glu-L-Lys-D-Ala-D-Ala)-diphospho-undecaprenol <=> Undecaprenyl-diphospho-N-acetylmuramoyl-(N-acetylglucosamine)-L-alanyl-gamma-D-glutamyl-L-lysyl-D-alanyl-D-alanine. MurAc(oyl-L-Ala-D-gamma-Glu-L-Lys-D-Ala-D-Ala)-diphospho-undecaprenol + UDP-N-acetyl-alpha-D-glucosamine <=> Undecaprenyl-diphospho-N-acetylmuramoyl-(N-acetylglucosamine)-L-alanyl-gamma-D-glutamyl-L-lysyl-D-alanyl-D-alanine + UDP (R05662, EC 2.4.1.227). Catalysed by UDP-N-acetylglucosamine--N-acetylmuramyl-(pentapeptide) pyrophosphoryl-undecaprenol N-acetylglucosamine transferase: murG.
  XTP <=> Xanthosine 5'-phosphate. XTP + H2O <=> Xanthosine 5'-phosphate + Diphosphate (R02720, EC 3.6.1.66). Catalysed by XTP/dITP diphosphohydrolase: rdgB.
  5-Hydroxyindoleacetaldehyde <=> Serotonin. Serotonin + H2O + Oxygen <=> 5-Hydroxyindoleacetaldehyde + Ammonia + Hydrogen peroxide (R02908, EC 1.4.3.4). Catalysed by monoamine oxidase: CHN51_07630.
  Pantetheine <=> Pantetheine 4'-phosphate. ATP + Pantetheine <=> ADP + Pantetheine 4'-phosphate (R02971, EC 2.7.1.33). Catalysed by type III pantothenate kinase: CHN51_16870.
  UDP-N-acetylmuramoyl-L-alanine <=> UDP-N-acetylmuramate. ATP + UDP-N-acetylmuramate + L-Alanine <=> ADP + Orthophosphate + UDP-N-acetylmuramoyl-L-alanine (R03193, EC 6.3.2.8). Catalysed by UDP-N-acetylmuramate--alanine ligase: CHN51_11990, CHN51_12965.
  4-Trimethylammoniobutanal <=> 4-Trimethylammoniobutanoate. 4-Trimethylammoniobutanal + NAD+ + H2O <=> 4-Trimethylammoniobutanoate + NADH + H+ (R03283, EC 1.2.1.3). Catalysed by aldehyde dehydrogenase (NAD+): CHN51_00380, CHN51_03110.
  3'-AMP <=> Adenosine. 3'-AMP + H2O <=> Adenosine + Orthophosphate (R01562, EC 3.1.3.6). Catalysed by 5'/3'-nucleotidase: CHN51_09640.
  3'-UMP <=> Uridine. 3'-UMP + H2O <=> Uridine + Orthophosphate (R01877, EC 3.1.3.6). Catalysed by 5'/3'-nucleotidase: CHN51_09640.
  Carbamate <=> Carbamoyl phosphate. ATP + Carbamate <=> ADP + Carbamoyl phosphate (R01395, EC 6.3.5.5). Catalysed by carbamoyl-phosphate synthase large subunit: CHN51_16450; carbamoyl-phosphate synthase small subunit: CHN51_16470.
  D-Allose 6-phosphate <=> D-Allulose 6-phosphate (R09030, EC 5.3.1.6). Catalysed by ribose 5-phosphate isomerase B: rpiB.
  L-Selenocysteine <=> L-Alanine + Hydrogen selenide. L-Selenocysteine + Reduced acceptor <=> Hydrogen selenide + L-Alanine + Acceptor (R03599, EC 4.4.1.16). Catalysed by cysteine desulfurase / selenocysteine lyase: CHN51_06075.
  Linoleate <=> Phosphatidylcholine. Phosphatidylcholine + H2O <=> 1-Acyl-sn-glycero-3-phosphocholine + Linoleate (R07064, EC 3.1.1.4). Catalysed by TAG lipase / steryl ester hydrolase / phospholipase A2 / LPA acyltransferase: CHN51_17120.
  Aminoacetone <=> Methylglyoxal. Aminoacetone + H2O + Oxygen <=> Methylglyoxal + Ammonia + Hydrogen peroxide (R02529, EC 1.4.3.4). Catalysed by monoamine oxidase: CHN51_07630.
  Phylloquinone <=> Phylloquinol. Phylloquinone + NADH + H+ <=> Phylloquinol + NAD+ (R03816, EC 1.6.5.2). Catalysed by NAD(P)H dehydrogenase (quinone): CHN51_17325.
  Glutaminyl-tRNA <=> L-Glutamyl-tRNA(Gln). Glutaminyl-tRNA + L-Glutamate + Orthophosphate + ADP <=> L-Glutamyl-tRNA(Gln) + L-Glutamine + ATP + H2O (R03905, EC 6.3.5.7). Catalysed by aspartyl-tRNA(Asn)/glutamyl-tRNA(Gln) amidotransferase subunit A: CHN51_15715; aspartyl-tRNA(Asn)/glutamyl-tRNA(Gln) amidotransferase subunit B: CHN51_15710; aspartyl-tRNA(Asn)/glutamyl-tRNA(Gln) amidotransferase subunit C: CHN51_15720.
  3'-CMP <=> Cytidine. 3'-CMP + H2O <=> Cytidine + Orthophosphate (R02370, EC 3.1.3.6). Catalysed by 5'/3'-nucleotidase: CHN51_09640.
  3-Hydroxyisovaleryl-CoA <=> 3-Methylcrotonyl-CoA. 3-Hydroxyisovaleryl-CoA <=> 3-Methylcrotonyl-CoA + H2O (R04137, EC 4.2.1.17). Catalysed by enoyl-CoA hydratase: CHN51_12160; 3-hydroxyacyl-CoA dehydrogenase / enoyl-CoA hydratase / 3-hydroxybutyryl-CoA epimerase: CHN51_05370.
  (2S,3S)-3-Hydroxy-2-methylbutanoyl-CoA <=> 2-Methylacetoacetyl-CoA. (2S,3S)-3-Hydroxy-2-methylbutanoyl-CoA + NAD+ <=> 2-Methylacetoacetyl-CoA + NADH + H+ (R04203, EC 1.1.1.35). Catalysed by 3-hydroxyacyl-CoA dehydrogenase / enoyl-CoA hydratase / 3-hydroxybutyryl-CoA epimerase: CHN51_05370.
  (2S,3S)-3-Hydroxy-2-methylbutanoyl-CoA <=> 2-Methylbut-2-enoyl-CoA. (2S,3S)-3-Hydroxy-2-methylbutanoyl-CoA <=> 2-Methylbut-2-enoyl-CoA + H2O (R04204, EC 4.2.1.17). Catalysed by enoyl-CoA hydratase: CHN51_12160; 3-hydroxyacyl-CoA dehydrogenase / enoyl-CoA hydratase / 3-hydroxybutyryl-CoA epimerase: CHN51_05370.
  2-Methylbut-2-enoyl-CoA <=> (S)-2-Methylbutanoyl-CoA. (S)-2-Methylbutanoyl-CoA + Acceptor <=> 2-Methylbut-2-enoyl-CoA + Reduced acceptor (R03172, EC 1.3.8.7). Catalysed by acyl-CoA dehydrogenase: CHN51_00935, CHN51_00985, CHN51_01000, CHN51_01700, CHN51_03360, CHN51_07840, CHN51_15840.
  2-Hydroxy-2-hydropyrone-4,6-dicarboxylate <=> 2-Pyrone-4,6-dicarboxylate. 2-Hydroxy-2-hydropyrone-4,6-dicarboxylate + NAD+ <=> 2-Pyrone-4,6-dicarboxylate + NADH + H+ (R04278, EC 1.1.1.312). Catalysed by 2-hydroxy-4-carboxymuconate semialdehyde hemiacetal dehydrogenase: CHN51_00885.
  2-Pyrone-4,6-dicarboxylate <=> (1E)-4-Oxobut-1-ene-1,2,4-tricarboxylate. 2-Pyrone-4,6-dicarboxylate + H2O <=> (1E)-4-Oxobut-1-ene-1,2,4-tricarboxylate (R04277, EC 3.1.1.57). Catalysed by 2-pyrone-4,6-dicarboxylate lactonase: CHN51_00930.
  (1E)-4-Oxobut-1-ene-1,2,4-tricarboxylate <=> (1E,3E)-4-Hydroxybuta-1,3-diene-1,2,4-tricarboxylate (R07839, EC 5.3.2.8). Catalysed by 4-oxalomesaconate tautomerase: CHN51_00925.
  2-Hydroxy-2-hydropyrone-4,6-dicarboxylate <=> 2-Pyrone-4,6-dicarboxylate. 2-Hydroxy-2-hydropyrone-4,6-dicarboxylate + NADP+ <=> 2-Pyrone-4,6-dicarboxylate + NADPH + H+ (R04279, EC 1.1.1.312). Catalysed by 2-hydroxy-4-carboxymuconate semialdehyde hemiacetal dehydrogenase: CHN51_00885.
  4-Hydroxyphenylethanol <=> 4-Hydroxyphenylacetaldehyde. 4-Hydroxyphenylethanol + NAD+ <=> 4-Hydroxyphenylacetaldehyde + NADH + H+ (R04304, EC 1.1.1.90). Catalysed by aryl-alcohol dehydrogenase: CHN51_07280.
  4-Carboxy-4-hydroxy-2-oxoadipate <=> (1E)-4-Oxobut-1-ene-1,2,4-tricarboxylate. 4-Carboxy-4-hydroxy-2-oxoadipate <=> (1E)-4-Oxobut-1-ene-1,2,4-tricarboxylate + H2O (R04478, EC 4.2.1.83). Catalysed by 4-oxalmesaconate hydratase: CHN51_00905.
  Phenylpropanoate <=> cis-3-(Carboxy-ethyl)-3,5-cyclo-hexadiene-1,2-diol. Phenylpropanoate + Oxygen + NADH + H+ <=> cis-3-(Carboxy-ethyl)-3,5-cyclo-hexadiene-1,2-diol + NAD+ (R06782, EC 1.14.12.19). Catalysed by 3-phenylpropionate/trans-cinnamate dioxygenase ferredoxin reductase component: CHN51_07045, CHN51_16225.
  5-Hydroxyindoleacetaldehyde <=> 5-Hydroxyindoleacetate. 5-Hydroxyindoleacetaldehyde + NAD+ + H2O <=> 5-Hydroxyindoleacetate + H+ + NADH (R04903, EC 1.2.1.3). Catalysed by aldehyde dehydrogenase (NAD+): CHN51_00380, CHN51_03110.
  5-Hydroxykynurenamine <=> 4,6-Dihydroxyquinoline. 5-Hydroxykynurenamine + H2O + Oxygen <=> 4,6-Dihydroxyquinoline + Ammonia + Hydrogen peroxide + H2O (R04908, EC 1.4.3.4). Catalysed by monoamine oxidase: CHN51_07630.
  L-Selenocystathionine <=> Selenohomocysteine. L-Selenocystathionine + H2O <=> Selenohomocysteine + Ammonia + Pyruvate (R04941, EC 4.4.1.13). Catalysed by cysteine-S-conjugate beta-lyase: metC.
  Selenohomocysteine <=> L-Selenomethionine. Selenohomocysteine + 5-Methyltetrahydropteroyltri-L-glutamate <=> L-Selenomethionine + Tetrahydropteroyltri-L-glutamate (R09365, EC 2.1.1.13). Catalysed by 5-methyltetrahydrofolate--homocysteine methyltransferase: metH, CHN51_11035.
  L-Selenomethionine <=> Methaneselenol. L-Selenomethionine + H2O <=> Methaneselenol + Ammonia + 2-Oxobutanoate (R04770, EC 4.4.1.11). Catalysed by methionine-gamma-lyase: CHN51_02095.
  L-Selenomethionine <=> Selenomethionyl-tRNA(Met). ATP + L-Selenomethionine + tRNA(Met) <=> AMP + Diphosphate + Selenomethionyl-tRNA(Met) (R04773, EC 6.1.1.10). Catalysed by methionyl-tRNA synthetase: CHN51_15010.
  Guanosine 3'-phosphate <=> Guanosine. Guanosine 3'-phosphate + H2O <=> Guanosine + Orthophosphate (R02148, EC 3.1.3.6). Catalysed by 5'/3'-nucleotidase: CHN51_09640.
  trans-3-Chloroacrylic acid <=> trans-3-Chloroallyl aldehyde. trans-3-Chloroallyl aldehyde + H2O <=> trans-3-Chloroacrylic acid + 2 H+ (R05237, EC 1.2.1.3). Catalysed by aldehyde dehydrogenase (NAD+): CHN51_00380, CHN51_03110.
  trans-3-Chloroallyl aldehyde <=> trans-3-Chloro-2-propene-1-ol. trans-3-Chloro-2-propene-1-ol + NAD+ <=> trans-3-Chloroallyl aldehyde + NADH + H+ (R05233, EC 1.1.1.1). Catalysed by S-(hydroxymethyl)glutathione dehydrogenase / alcohol dehydrogenase: CHN51_00855, CHN51_01005.
  trans-3-Chloro-2-propene-1-ol <=> trans-1,3-Dichloropropene. trans-1,3-Dichloropropene + H2O <=> trans-3-Chloro-2-propene-1-ol + Hydrochloric acid (R05367, EC 3.8.1.5). Catalysed by haloalkane dehalogenase: CHN51_02715.
  cis-3-Chloroacrylic acid <=> cis-3-Chloroallyl aldehyde. cis-3-Chloroallyl aldehyde + H2O <=> cis-3-Chloroacrylic acid + 2 H+ (R05238, EC 1.2.1.3). Catalysed by aldehyde dehydrogenase (NAD+): CHN51_00380, CHN51_03110.
  cis-3-Chloroallyl aldehyde <=> cis-3-Chloro-2-propene-1-ol. cis-3-Chloro-2-propene-1-ol + NAD+ <=> cis-3-Chloroallyl aldehyde + NADH + H+ (R05234, EC 1.1.1.1). Catalysed by S-(hydroxymethyl)glutathione dehydrogenase / alcohol dehydrogenase: CHN51_00855, CHN51_01005.
  cis-3-Chloro-2-propene-1-ol <=> cis-1,3-Dichloropropene. cis-1,3-Dichloropropene + H2O <=> cis-3-Chloro-2-propene-1-ol + Hydrochloric acid (R05368, EC 3.8.1.5). Catalysed by haloalkane dehalogenase: CHN51_02715.
  Chloroacetic acid <=> Chloroacetaldehyde. Chloroacetaldehyde + NAD+ + H2O <=> Chloroacetic acid + NADH + H+ (R05286, EC 1.2.1.3). Catalysed by aldehyde dehydrogenase (NAD+): CHN51_00380, CHN51_03110.
  2-Chloroethanol <=> 1,2-Dichloroethane. 1,2-Dichloroethane + H2O <=> 2-Chloroethanol + Hydrochloric acid (R05284, EC 3.8.1.5). Catalysed by haloalkane dehalogenase: CHN51_02715.
  Fluorene <=> Fluoren-9-ol. Fluorene + Oxygen + NADH + H+ <=> Fluoren-9-ol + NAD+ + H2O (R05422, EC 1.14.12.12). Catalysed by naphthalene 1,2-dioxygenase subunit alpha: CHN51_07270.
  cis-2-Chloro-4-carboxymethylenebut-2-en-1,4-olide <=> 2-Chloromaleylacetate. cis-2-Chloro-4-carboxymethylenebut-2-en-1,4-olide + H2O <=> 2-Chloromaleylacetate (R05511, EC 3.1.1.45). Catalysed by carboxymethylenebutenolidase: CHN51_05275.
  4-Chlorocatechol <=> 5-Chloro-2-hydroxymuconic semialdehyde. 4-Chlorocatechol + Oxygen <=> 5-Chloro-2-hydroxymuconic semialdehyde (R05406, EC 1.13.11.2). Catalysed by catechol 2,3-dioxygenase: CHN51_06950.
  L-Allothreonine <=> Glycine. L-Allothreonine <=> Glycine + Acetaldehyde (R06171, EC 4.1.2.48). Catalysed by threonine aldolase: CHN51_02130.
  15(S)-HPETE <=> Arachidonate. Arachidonate + Oxygen <=> 15(S)-HPETE (R01593, EC 1.13.11.33). Catalysed by arachidonate 15-lipoxygenase: CHN51_13340.
  1-(1-Alkenyl)-sn-glycero-3-phosphoethanolamine <=> O-1-Alk-1-enyl-2-acyl-sn-glycero-3-phosphoethanolamine. O-1-Alk-1-enyl-2-acyl-sn-glycero-3-phosphoethanolamine + H2O <=> 1-(1-Alkenyl)-sn-glycero-3-phosphoethanolamine + Carboxylate (R07379, EC 3.1.1.4). Catalysed by TAG lipase / steryl ester hydrolase / phospholipase A2 / LPA acyltransferase: CHN51_17120.
  Anthracene <=> Anthracene-cis-1,2-dihydrodiol. Anthracene + Oxygen + NADH + H+ <=> Anthracene-cis-1,2-dihydrodiol + NAD+ (R07704, EC 1.14.12.12). Catalysed by naphthalene 1,2-dioxygenase subunit alpha: CHN51_07270.
  Anthracene-cis-1,2-dihydrodiol <=> 1,2-Anthracenediol. Anthracene-cis-1,2-dihydrodiol + NAD+ <=> 1,2-Anthracenediol + NADH + H+ (R07705, EC 1.3.1.29). Catalysed by cis-1,2-dihydro-1,2-dihydroxynaphthalene/dibenzothiophene dihydrodiol dehydrogenase: CHN51_07000.
  2-Fluorobenzoate <=> 2-Fluorocyclohexadiene-cis,cis-1,2-diol-1-carboxylate. 2-Fluorobenzoate + NADH + H+ + Oxygen <=> 2-Fluorocyclohexadiene-cis,cis-1,2-diol-1-carboxylate + NAD+ (R08100, EC 1.14.12.10). Catalysed by benzoate/toluate 1,2-dioxygenase subunit alpha: CHN51_06915; benzoate/toluate 1,2-dioxygenase subunit beta: CHN51_06920.
  3-Fluorobenzoate <=> 5-Fluorocyclohexadiene-cis,cis-1,2-diol-1-carboxylate. 3-Fluorobenzoate + NADH + H+ + Oxygen <=> 5-Fluorocyclohexadiene-cis,cis-1,2-diol-1-carboxylate + NAD+ (R08109, EC 1.14.12.10). Catalysed by benzoate/toluate 1,2-dioxygenase subunit alpha: CHN51_06915; benzoate/toluate 1,2-dioxygenase subunit beta: CHN51_06920.
  5-Fluorocyclohexadiene-cis,cis-1,2-diol-1-carboxylate <=> 4-Fluorocatechol. 5-Fluorocyclohexadiene-cis,cis-1,2-diol-1-carboxylate + NAD+ <=> 4-Fluorocatechol + NADH + CO2 + H+ (R08112, EC 1.3.1.25). Catalysed by dihydroxycyclohexadiene carboxylate dehydrogenase: CHN51_07050.
  4-Fluoromuconolactone <=> 2-Maleylacetate. 4-Fluoromuconolactone + H2O <=> 2-Maleylacetate + Hydrofluoric acid (R08121, EC 3.1.1.45). Catalysed by carboxymethylenebutenolidase: CHN51_05275.
  4-Fluorobenzoate <=> 4-Fluorocyclohexadiene-cis,cis-1,2-diol-1-carboxylate. 4-Fluorobenzoate + NADH + H+ + Oxygen <=> 4-Fluorocyclohexadiene-cis,cis-1,2-diol-1-carboxylate + NAD+ (R08110, EC 1.14.12.10). Catalysed by benzoate/toluate 1,2-dioxygenase subunit alpha: CHN51_06915; benzoate/toluate 1,2-dioxygenase subunit beta: CHN51_06920.
  4-Fluorocyclohexadiene-cis,cis-1,2-diol-1-carboxylate <=> 4-Fluorocatechol. 4-Fluorocyclohexadiene-cis,cis-1,2-diol-1-carboxylate + NAD+ <=> 4-Fluorocatechol + NADH + CO2 + H+ (R08113, EC 1.3.1.25). Catalysed by dihydroxycyclohexadiene carboxylate dehydrogenase: CHN51_07050.
  Linamarin <=> Acetone cyanohydrin. Linamarin + H2O <=> Acetone cyanohydrin + beta-D-Glucose (R10040, EC 3.2.1.21). Catalysed by beta-glucosidase: CHN51_09105.
  (S)-2-Aminobutanoate <=> 2-Oxobutanoate. (S)-2-Aminobutanoate + 2-Oxoglutarate <=> 2-Oxobutanoate + L-Glutamate (R10991, EC 2.6.1.42). Catalysed by branched-chain amino acid aminotransferase: CHN51_09235.
  (S)-2-Aminobutanoate <=> gamma-L-Glutamyl-L-2-aminobutyrate. ATP + L-Glutamate + (S)-2-Aminobutanoate <=> ADP + Orthophosphate + gamma-L-Glutamyl-L-2-aminobutyrate (R10993, EC 6.3.2.2). Catalysed by glutamate---cysteine ligase: CHN51_08695.
  gamma-L-Glutamyl-L-2-aminobutyrate <=> Ophthalmate. ATP + gamma-L-Glutamyl-L-2-aminobutyrate + Glycine <=> ADP + Orthophosphate + Ophthalmate (R10994, EC 6.3.2.3). Catalysed by glutathione synthase: CHN51_12285.
  Acyl-[acyl-carrier protein] <=> Acyl phosphate. Acyl-[acyl-carrier protein] + Orthophosphate <=> Acyl phosphate + Acyl-carrier protein (R12240, EC 2.3.1.274). Catalysed by phosphate acyltransferase: CHN51_08565.
  Daidzin <=> Daidzein. Daidzin + H2O <=> Daidzein + beta-D-Glucose (R13051, EC 3.2.1.21). Catalysed by beta-glucosidase: CHN51_09105.
  Acyl-[acyl-carrier protein] + Malonyl-[acyl-carrier protein] <=> 3-Oxoacyl-[acyl-carrier protein] + CO2 + Acyl-carrier protein (R02768, EC 2.3.1.179). Catalysed by 3-oxoacyl-[acyl-carrier-protein] synthase II: fabF.
  1,3,4,6-Tetrachloro-1,4-cyclohexadiene + H2O <=> 2,4,5-Trichloro-2,5-cyclohexadiene-1-ol + Hydrochloric acid (R05369, EC 3.8.1.5). Catalysed by haloalkane dehalogenase: CHN51_02715.
  2,4,5-Trichloro-2,5-cyclohexadiene-1-ol + H2O <=> 2,5-Dichloro-2,5-cyclohexadiene-1,4-diol + Hydrochloric acid (R05370, EC 3.8.1.5). Catalysed by haloalkane dehalogenase: CHN51_02715.

Other genes on the map
  ccoN (CHN51_12855): cytochrome-c oxidase, cbb3-type subunit I [K00404; EC 7.1.1.9]
  ccoO (CHN51_12850): cytochrome-c oxidase, cbb3-type subunit II [K00405]
  ccoP (CHN51_12840): cytochrome-c oxidase, cbb3-type subunit III [K00406]
  CHN51_12845: CcoQ/FixQ family Cbb3-type cytochrome c oxidase assembly chaperone [K00407]
  petA (CHN51_14830): ubiquinol-cytochrome c reductase iron-sulfur subunit [K00411; EC 7.1.1.8]
  CHN51_14835: cytochrome b [K00412]
  CHN51_14840: cytochrome c1 [K00413]
  CHN51_09905: hypothetical protein [K00507; EC 1.14.19.1]
  CHN51_14225: hypothetical protein [K00507; EC 1.14.19.1]
  CHN51_03380: hypothetical protein [K01822; EC 5.3.3.1]
  CHN51_17300: F0F1 ATP synthase subunit A [K02108]
  CHN51_17285: F0F1 ATP synthase subunit B [K02109]
  CHN51_17290: ATPase [K02109]
  CHN51_17295: hypothetical protein [K02110]
  CHN51_12220: F0F1 ATP synthase subunit alpha [K02111; EC 7.1.2.2, 7.2.2.1]
  atpD (CHN51_12210): F0F1 ATP synthase subunit beta [K02112; EC 7.1.2.2, 7.2.2.1]
  CHN51_12225: F0F1 ATP synthase subunit delta [K02113]
  atpC (CHN51_12205): F0F1 ATP synthase subunit epsilon [K02114]
  CHN51_12215: F0F1 ATP synthase subunit gamma [K02115]
  CHN51_09785: cytochrome c oxidase assembly protein [K02258]
  ctaD (CHN51_09775): cytochrome c oxidase subunit I [K02274; EC 7.1.1.9]
  coxB (CHN51_09770): cytochrome c oxidase subunit II [K02275; EC 7.1.1.9]
  CHN51_18840: cytochrome C oxidase subunit II [K02275; EC 7.1.1.9]
  CHN51_09790: cytochrome c oxidase subunit 3 [K02276; EC 7.1.1.9]
  CHN51_06990: ferredoxin [K02639]
  CHN51_11955: peptidoglycan glycosyltransferase [K03587; EC 3.4.16.4]
  CHN51_15665: monofunctional biosynthetic peptidoglycan transglycosylase [K03814; EC 2.4.99.28]
  CHN51_00900: Rieske (2Fe-2S) protein [K03862; EC 1.14.13.82]
  CHN51_05160: penicillin-binding protein [K05366; EC 2.4.99.28, 3.4.16.4]
  CHN51_11635: penicillin-binding protein [K05366; EC 2.4.99.28, 3.4.16.4]
  CHN51_13735: penicillin-binding protein [K05366; EC 2.4.99.28, 3.4.16.4]
  mrdA (CHN51_15960): penicillin-binding protein 2 [K05515; EC 3.4.16.4]
  CHN51_15025: D-alanyl-D-alanine carboxypeptidase [K07258; EC 3.4.16.4]
  CHN51_04050: cytochrome c family protein [K08738]
  CHN51_05425: hypothetical protein [K08738]
  CHN51_07525: hypothetical protein [K08738]
  CHN51_08945: cytochrome c family protein [K08738]
  CHN51_18845: cytochrome ubiquinol oxidase subunit I [K15408; EC 7.1.1.9]
  CHN51_03005: epimerase [K28561; EC 1.-.-.-]
  CHN51_14105: alpha-hydroxy-acid oxidizing enzyme [K29125; EC 1.1.5.15]

Modules complete in this genome
  Valine/isoleucine biosynthesis, pyruvate => valine / 2-oxobutanoate => isoleucine (M00019)
  Serine biosynthesis, glycerate-3P => serine (M00020)
  Cysteine biosynthesis, serine => cysteine (M00021)
  Shikimate pathway, phosphoenolpyruvate + erythrose-4P => chorismate (M00022)
  Tryptophan biosynthesis, chorismate => tryptophan (M00023)
  Tetrahydrofolate biosynthesis, GTP => THF (M00126)
  Histidine biosynthesis, PRPP => histidine (M00026)
  Ornithine biosynthesis, glutamate => ornithine (M00028)
  De novo purine biosynthesis, PRPP + glutamine => IMP (M00048)
  Adenine ribonucleotide biosynthesis, IMP => ADP,ATP (M00049)
  Guanine ribonucleotide biosynthesis, IMP => GDP,GTP (M00050)
  Pyrimidine ribonucleotide biosynthesis, UMP => UDP/UTP,CDP/CTP (M00052)
  Cytochrome c oxidase, cbb3-type (M00156)
  Deoxyribonucleotide biosynthesis, ADP/GDP/CDP/UDP => dATP/dGTP/dCTP/dUTP (M00053)
  beta-Oxidation, acyl-CoA synthesis (M00086)
  NADH:quinone oxidoreductase, prokaryotes (M00144)
  Succinate dehydrogenase, prokaryotes (M00149)
  Citrate cycle, first carbon oxidation, oxaloacetate => 2-oxoglutarate (M00010)
  Citrate cycle, second carbon oxidation, 2-oxoglutarate => oxaloacetate (M00011)
  Glyoxylate cycle (M00012)
  Glycolysis, core module involving three-carbon compounds (M00002)
  Gluconeogenesis, oxaloacetate => fructose-6P (M00003)
  PRPP biosynthesis, ribose-5P => PRPP (M00005)
  Glycolysis (Embden-Meyerhof pathway), glucose => pyruvate (M00001)
  NAD biosynthesis, aspartate => quinolinate => NAD (M00115)
  Glutathione biosynthesis, glutamate => glutathione (M00118)
  Pentose phosphate pathway, non-oxidative phase, fructose-6P => ribose-5P (M00007)
  Entner-Doudoroff pathway, glucose-6P => glyceraldehyde-3P + pyruvate (M00008)
  Citrate cycle (TCA cycle, Krebs cycle) (M00009)
  Proline biosynthesis, glutamate => proline (M00015)
  Lysine biosynthesis, succinyl-DAP pathway, aspartate => lysine (M00016)
  Threonine biosynthesis, aspartate => homoserine => threonine (M00018)
  Coenzyme A biosynthesis, pantothenate => CoA (M00120)
  Biotin biosynthesis, pimeloyl-ACP/CoA => biotin (M00123)
  Lycopene biosynthesis, geranylgeranyl-PP => lycopene (M00097)
  Acylglycerol degradation (M00098)
  Propanoyl-CoA metabolism, propanoyl-CoA => succinyl-CoA (M00741)
  Cytochrome bc1 complex respiratory unit (M00151)
  Cytochrome c oxidase, prokaryotes (M00155)
  Glycine cleavage system (M00621)
  Assimilatory nitrate reduction, nitrate => ammonia (M00531)
  Isoleucine biosynthesis, threonine => 2-oxobutanoate => isoleucine (M00570)
  Catechol meta-cleavage, catechol => acetyl-CoA / 4-methylcatechol => propanoyl-CoA (M00569)
  F-type ATPase, prokaryotes and chloroplasts (M00157)
  Leucine biosynthesis, 2-oxoisovalerate => 2-oxoisocaproate (M00432)
  Fatty acid biosynthesis, initiation (M00082)
  Fatty acid biosynthesis, elongation (M00083)
  CAM (Crassulacean acid metabolism), dark (M00168)
  Pyruvate oxidation, pyruvate => acetyl-CoA (M00307)
  beta-Oxidation (M00087)
  Phosphatidylethanolamine (PE) biosynthesis, PA => PS => PE (M00093)
  CAM (Crassulacean acid metabolism), light (M00169)
  Arginine biosynthesis, ornithine => arginine (M00844)
  Lipoic acid biosynthesis, plants and bacteria, octanoyl-ACP => dihydrolipoyl-E2/H (M00881)
  Molybdenum cofactor biosynthesis, GTP => molybdenum cofactor (M00880)
  Pyrimidine deoxyribonucleotide biosynthesis, UDP => dTTP (M00938)
  Proline degradation, proline => glutamate (M00970)
  UDP-GlcNAc biosynthesis, prokaryotes, Fru-6P => UDP-GlcNAc (M00909)
  Adenine ribonucleotide degradation, AMP => Urate (M00958)
  UDP-MurNAc biosynthesis, Fru-6P => UDP-MurNAc (M00995)
  GDP-L-Fuc biosynthesis, GDP-Man => GDP-L-Fuc (M01016)
  UDP-GlcA/GalA biosynthesis, UDP-Glc => UDP-GlcA => UDP-GalA (M00999)
  UDP-ManNAcA biosynthesis, UDP-GlcNAc => UDP-ManNAcA (M01014)
  Zeaxanthin biosynthesis, lycopene => beta-carotene => zeaxanthin (M01045)
  GDP-Man biosynthesis, Fru-6P => GDP-Man (M01000)

Related pathways
  Glycolysis / Gluconeogenesis; Citrate cycle (TCA cycle); Pentose phosphate pathway; Pentose and glucuronate interconversions; Fructose and mannose metabolism; Galactose metabolism; Ascorbate and aldarate metabolism; Fatty acid biosynthesis; Fatty acid degradation; Secondary bile acid biosynthesis; Ubiquinone and other terpenoid-quinone biosynthesis; Oxidative phosphorylation; Arginine biosynthesis; Purine metabolism; Pyrimidine metabolism; Alanine, aspartate and glutamate metabolism; Glycine, serine and threonine metabolism; Monobactam biosynthesis; Cysteine and methionine metabolism; Valine, leucine and isoleucine degradation; Valine, leucine and isoleucine biosynthesis; Lysine biosynthesis; Lysine degradation; Arginine and proline metabolism; Carbapenem biosynthesis; Histidine metabolism; Tyrosine metabolism; Phenylalanine metabolism; Chlorocyclohexane and chlorobenzene degradation; Benzoate degradation; Fluorobenzoate degradation; Tryptophan metabolism; Phenylalanine, tyrosine and tryptophan biosynthesis; Novobiocin biosynthesis; beta-Alanine metabolism; Taurine and hypotaurine metabolism; Selenocompound metabolism; Cyanoamino acid metabolism; D-Amino acid metabolism; Glutathione metabolism; Starch and sucrose metabolism; Amino sugar and nucleotide sugar metabolism; Streptomycin biosynthesis; O-Antigen nucleotide sugar biosynthesis; O-Antigen repeat unit biosynthesis; Exopolysaccharide biosynthesis; Peptidoglycan biosynthesis; Teichoic acid biosynthesis; Glycerolipid metabolism; Inositol phosphate metabolism; Glycerophospholipid metabolism; Ether lipid metabolism; Arachidonic acid metabolism; Pyruvate metabolism; Dioxin degradation; Xylene degradation; Toluene degradation; Polycyclic aromatic hydrocarbon degradation; Chloroalkane and chloroalkene degradation; Naphthalene degradation; Aminobenzoate degradation; Glyoxylate and dicarboxylate metabolism; Nitrotoluene degradation; Propanoate metabolism; Ethylbenzene degradation; Styrene degradation; Butanoate metabolism; C5-Branched dibasic acid metabolism; One carbon pool by folate; Methane metabolism; Thiamine metabolism; Riboflavin metabolism; Vitamin B6 metabolism; Nicotinate and nicotinamide metabolism; Pantothenate and CoA biosynthesis; Biotin metabolism; Lipoic acid metabolism; Folate biosynthesis; Atrazine degradation; Porphyrin metabolism; Terpenoid backbone biosynthesis; Limonene degradation; Carotenoid biosynthesis; Pinene, camphor and geraniol degradation; Nitrogen metabolism; Sulfur metabolism; Caprolactam degradation; Degradation of flavonoids; Steroid degradation; Biosynthesis of various alkaloids; Biosynthesis of various plant secondary metabolites; Biosynthesis of unsaturated fatty acids
